One subsystem of model_bp3 (SystemsBioinformatics/pub-data), a genome-scale metabolic model of an organism or community that the file does not name: 149 reactions and 208 genes.

1. R00127 (ATP+AMP<=>2ADP)
   ATP + AMP <=> 2 ADP  (C 00001)
   Genes: BP2769

2. R00124 (ATP+ADP<=>ADP+ATP)
   <=> ATP + ADP  (C 00001)
   Genes: BP2202

3. R01015 (D-Glyceraldehyde3-phosphate<=>Glyceronephosphate)
   D-Glyceraldehyde 3-phosphate <=> Glycerone phosphate  (C 00002)
   Genes: BP0801

4. R05633 (2-C-Methyl-D-erythritol4-phosphate+CTP<=>4-(Cytidine5'-diphospho)-2-C-methyl-D-erythritol+Diphosphate)
   2-C-Methyl-D-erythritol 4-phosphate + CTP <=> 4-(Cytidine 5''-diphospho)-2-C-methyl-D-erythritol + Diphosphate  (C 00002)
   Genes: BP0865

5. R04203 ((2S,3S)-3-Hydroxy-2-methylbutanoyl-CoA+NAD+<=>2-Methylacetoacetyl-CoA+NADH+H+)
   (2S,3S)-3-Hydroxy-2-methylbutanoyl-CoA + NAD+ <=> NADH + 2-Methylacetoacetyl-CoA + H+  (C 00002)
   Genes: BP1917

6. R06650 (Tetrangomycin<=>Tetrangulol+H2O)
   Tetrangomycin <=> Tetrangulol + H2O  (C 00001)

7. R04208 (ATP+2-(Formamido)-N1-(5'-phosphoribosyl)acetamidine<=>ADP+Orthophosphate+Aminoimidazoleribotide)
   ATP + 2-(Formamido)-N1-(5''-phosphoribosyl)acetamidine <=> Aminoimidazole ribotide + Orthophosphate + ADP  (C 00001)
   Genes: BP0242

8. R07404 (ATP+Aminoimidazoleribotide+HCO3-<=>ADP+Orthophosphate+5-Carboxyamino-1-(5-phospho-D-ribosyl)imidazole)
   Aminoimidazole ribotide + HCO3- + ATP <=> 5-Carboxyamino-1-(5-phospho-D-ribosyl)imidazole + Orthophosphate + ADP  (C 00001)
   Genes: BP1527

9. R07405 (5-Carboxyamino-1-(5-phospho-D-ribosyl)imidazole<=>1-(5-Phospho-D-ribosyl)-5-amino-4-imidazolecarboxylate)
   5-Carboxyamino-1-(5-phospho-D-ribosyl)imidazole <=> 1-(5-Phospho-D-ribosyl)-5-amino-4-imidazolecarboxylate  (C 00001)
   Genes: BP1526

10. R04591 (ATP+1-(5-Phospho-D-ribosyl)-5-amino-4-imidazolecarboxylate+L-Aspartate<=>ADP+Orthophosphate+1-(5'-Phosphoribosyl)-5-amino-4-(N-succinocarboxamide)-imidazole)
   L-Aspartate + 1-(5-Phospho-D-ribosyl)-5-amino-4-imidazolecarboxylate + ATP <=> Orthophosphate + 1-(5''-Phosphoribosyl)-5-amino-4-(N-succinocarboxamide)-imidazole + ADP  (C 00001)
   Genes: BP1521

11. R04559 (1-(5'-Phosphoribosyl)-5-amino-4-(N-succinocarboxamide)-imidazole<=>Fumarate+1-(5'-Phosphoribosyl)-5-amino-4-imidazolecarboxamide)
   1-(5''-Phosphoribosyl)-5-amino-4-(N-succinocarboxamide)-imidazole <=> 1-(5''-Phosphoribosyl)-5-amino-4-imidazolecarboxamide + Fumarate  (C 00001)
   Genes: BP2890

12. R01086 (N-(L-Arginino)succinate<=>Fumarate+L-Arginine)
   N-(L-Arginino)succinate <=> Fumarate + L-Arginine  (C 00001)
   Genes: BP2702

13. R02164 (Quinone+Succinate<=>Hydroquinone+Fumarate)
   Quinone + Succinate <=> Hydroquinone + Fumarate  (C 00001)
   Genes: BP2360 or BP2648 or BP2361

14. R00551 (L-Arginine+H2O<=>L-Ornithine+Urea)
   L-Arginine + H2O <=> Urea + L-Ornithine  (C 00001)
   Genes: BP0538

15. R00667 (L-Ornithine+2-Oxoglutarate<=>L-Glutamate5-semialdehyde+L-Glutamate)
   2-Oxoglutarate + L-Ornithine <=> L-Glutamate + L-Glutamate 5-semialdehyde  (C 00001)
   Genes: BP0539

16. R00114 (2L-Glutamate+NADP+<=>L-Glutamine+2-Oxoglutarate+NADPH+H+)
   2 L-Glutamate + NADP+ <=> 2-Oxoglutarate + L-Glutamine + NADPH + H+  (C 00001)
   Genes: BP3753 or BP2926 or BP3754

17. R00768 (L-Glutamine+D-Fructose6-phosphate<=>L-Glutamate+D-Glucosamine6-phosphate)
   L-Glutamine + D-Fructose 6-phosphate <=> L-Glutamate + D-Glucosamine 6-phosphate  (C 00001)
   Genes: BP0666

18. R00239 (ATP+L-Glutamate<=>ADP+L-Glutamyl5-phosphate)
   L-Glutamate + ATP <=> L-Glutamyl 5-phosphate + ADP  (C 00001)
   Genes: BP0746

19. R03313 (L-Glutamate5-semialdehyde+Orthophosphate+NADP+<=>L-Glutamyl5-phosphate+NADPH+H+)
   L-Glutamate 5-semialdehyde + Orthophosphate + NADP+ <=> NADPH + L-Glutamyl 5-phosphate + H+  (C 00001)
   Genes: BP2040 or BP2041

20. R01939 (L-2-Aminoadipate+2-Oxoglutarate<=>2-Oxoadipate+L-Glutamate)
   2-Oxoglutarate + L-2-Aminoadipate <=> L-Glutamate + 2-Oxoadipate  (C 00001)
   Genes: BP0412 or BP0559 or BP3156 or BP2580

21. R02283 (N-Acetylornithine+2-Oxoglutarate<=>N-Acetyl-L-glutamate5-semialdehyde+L-Glutamate)
   2-Oxoglutarate + N-Acetylornithine <=> L-Glutamate + N-Acetyl-L-glutamate 5-semialdehyde  (C 00001)
   Genes: BP0451

22. R00734 (L-Tyrosine+2-Oxoglutarate<=>3-(4-Hydroxyphenyl)pyruvate+L-Glutamate)
   L-Tyrosine + 2-Oxoglutarate <=> L-Glutamate + 3-(4-Hydroxyphenyl)pyruvate  (C 00001)
   Genes: BP1319 or BP2292 or BP2194 or BP2858 or BP3769

23. R00259 (Acetyl-CoA+L-Glutamate<=>CoA+N-Acetyl-L-glutamate)
   L-Glutamate + Acetyl-CoA <=> N-Acetyl-L-glutamate + CoA  (C 00001)
   Genes: BP3807 or BP2335

24. R02649 (ATP+N-Acetyl-L-glutamate<=>ADP+N-Acetyl-L-glutamate5-phosphate)
   ATP + N-Acetyl-L-glutamate <=> N-Acetyl-L-glutamate 5-phosphate + ADP  (C 00001)
   Genes: BP0383

25. R00372 (Glycine+2-Oxoglutarate<=>Glyoxylate+L-Glutamate)
   2-Oxoglutarate + Glycine <=> L-Glutamate + Glyoxylate  (C 00001)
   Genes: BP3685

26. R00355 (L-Aspartate+2-Oxoglutarate<=>Oxaloacetate+L-Glutamate)
   L-Aspartate + 2-Oxoglutarate <=> L-Glutamate + Oxaloacetate  (C 00001)
   Genes: BP2292 or BP1319

27. R00694 (L-Phenylalanine+2-Oxoglutarate<=>Phenylpyruvate+L-Glutamate)
   2-Oxoglutarate + L-Phenylalanine <=> L-Glutamate + Phenylpyruvate  (C 00001)
   Genes: BP3769 or BP2194 or BP1319 or BP2858 or BP2292

28. R04173 (O-Phospho-L-serine+2-Oxoglutarate<=>3-Phosphonooxypyruvate+L-Glutamate)
   2-Oxoglutarate + O-Phospho-L-serine <=> L-Glutamate + 3-Phosphonooxypyruvate  (C 00001)
   Genes: BP0945

29. R01214 (L-Valine+2-Oxoglutarate<=>3-Methyl-2-oxobutanoicacid+L-Glutamate)
   2-Oxoglutarate + L-Valine <=> L-Glutamate + 3-Methyl-2-oxobutanoic acid  (C 00001)
   Genes: BP3571

30. R00351 (Citrate+CoA<=>Acetyl-CoA+H2O+Oxaloacetate)
   Citrate + CoA <=> Oxaloacetate + Acetyl-CoA + H2O  (C 00001)
   Genes: BP1352 or BP2358

31. R04364 (2,3,4,5-Tetrahydrodipicolinate+Acetyl-CoA+H2O<=>N-Acetyl-L-2-amino-6-oxopimelate+CoA)
   Acetyl-CoA + 2,3,4,5-Tetrahydrodipicolinate + H2O <=> N-Acetyl-L-2-amino-6-oxopimelate + CoA  (C 00001)
   Genes: BP0092

32. R08938 (Acetyl-CoA+L-Phosphinothricin<=>CoA+N-Acetylphosphinothricin)
   L-Phosphinothricin + Acetyl-CoA <=> N-Acetylphosphinothricin + CoA  (C 00001)
   Genes: BP0213

33. R05332 (Acetyl-CoA+alpha-D-Glucosamine1-phosphate<=>CoA+N-Acetyl-alpha-D-glucosamine1-phosphate)
   alpha-D-Glucosamine 1-phosphate + Acetyl-CoA <=> N-Acetyl-alpha-D-glucosamine 1-phosphate + CoA  (C 00001)
   Genes: BP3730

34. R00416 (UTP+N-Acetyl-alpha-D-glucosamine1-phosphate<=>Diphosphate+UDP-N-acetyl-alpha-D-glucosamine)
   N-Acetyl-alpha-D-glucosamine 1-phosphate + UTP <=> Diphosphate + UDP-N-acetyl-alpha-D-glucosamine  (C 00001)
   Genes: BP3730

35. R00586 (L-Serine+Acetyl-CoA<=>O-Acetyl-L-serine+CoA)
   L-Serine + Acetyl-CoA <=> O-Acetyl-L-serine + CoA  (C 00001)
   Genes: BP1972

36. R00897 (O-Acetyl-L-serine+Hydrogensulfide<=>L-Cysteine+Acetate)
   O-Acetyl-L-serine + Hydrogen sulfide <=> L-Cysteine + Acetate  (C 00001)
   Genes: BP0958

37. R00710 (Acetaldehyde+NAD++H2O<=>Acetate+NADH+H+)
   Acetaldehyde + NAD+ + H2O <=> Acetate + NADH + H+  (C 00001)
   Genes: BP0465 or BP0207 or BP0360 or BP2303

38. R00209 (Pyruvate+CoA+NAD+<=>Acetyl-CoA+CO2+NADH+H+)
   Pyruvate + CoA + NAD+ <=> Acetyl-CoA + CO2 + NADH + H+  (C 00001)
   Genes: BP1121 or BP0995 or BP1126 or BP1729 or BP0629

39. R00742 (ATP+Acetyl-CoA+HCO3-<=>ADP+Orthophosphate+Malonyl-CoA)
   HCO3- + Acetyl-CoA + ATP <=> Malonyl-CoA + Orthophosphate + ADP  (C 00001)
   Genes: BP3181

40. R00927 (Propanoyl-CoA+Acetyl-CoA<=>CoA+2-Methylacetoacetyl-CoA)
   Acetyl-CoA + Propanoyl-CoA <=> 2-Methylacetoacetyl-CoA + CoA  (C 00001)
   Genes: BP0422 or BP1995 or BP2099 or BP0332 or BP2557 or BP2059 or BP0668 or BP1784

41. R08871 (Demethylphosphinothricin+Acetyl-CoA<=>N-Acetyldemethylphosphinothricin+CoA)
   Acetyl-CoA + Demethylphosphinothricin <=> N-Acetyldemethylphosphinothricin + CoA  (C 00001)
   Genes: BP0213

42. R00342 ((S)-Malate+NAD+<=>Oxaloacetate+NADH+H+)
   (S)-Malate + NAD+ <=> Oxaloacetate + NADH + H+  (C 00001)
   Genes: BP2365

43. R01728 (Prephenate+NAD+<=>3-(4-Hydroxyphenyl)pyruvate+CO2+NADH+H+)
   Prephenate + NAD+ <=> 3-(4-Hydroxyphenyl)pyruvate + CO2 + NADH + H+  (C 00001)
   Genes: BP0947

44. R02060 (alpha-D-Glucosamine1-phosphate<=>D-Glucosamine6-phosphate)
   alpha-D-Glucosamine 1-phosphate <=> D-Glucosamine 6-phosphate  (C 00001)
   Genes: BP1075

45. R00268 (Oxalosuccinate<=>2-Oxoglutarate+CO2)
   Oxalosuccinate <=> 2-Oxoglutarate + CO2  (C 00001)
   Genes: BP2488

46. R00671 (L-Ornithine<=>L-Proline+Ammonia)
   L-Ornithine <=> L-Proline + Ammonia  (C 00001)
   Genes: BP1505 or BP0354

47. R01248 (L-Proline+NAD+<=>(S)-1-Pyrroline-5-carboxylate+NADH+H+)
   L-Proline + NAD+ <=> (S)-1-Pyrroline-5-carboxylate + NADH + H+  (C 00001)
   Genes: BP1280

48. R04560 (10-Formyltetrahydrofolate+1-(5'-Phosphoribosyl)-5-amino-4-imidazolecarboxamide<=>Tetrahydrofolate+1-(5'-Phosphoribosyl)-5-formamido-4-imidazolecarboxamide)
   10-Formyltetrahydrofolate + 1-(5''-Phosphoribosyl)-5-amino-4-imidazolecarboxamide <=> Tetrahydrofolate + 1-(5''-Phosphoribosyl)-5-formamido-4-imidazolecarboxamide  (C 00001)
   Genes: BP3416

49. R01221 (Glycine+Tetrahydrofolate+NAD+<=>5,10-Methylenetetrahydrofolate+Ammonia+CO2+NADH+H+)
   Glycine + Tetrahydrofolate + NAD+ <=> Ammonia + 5,10-Methylenetetrahydrofolate + CO2 + NADH + H+  (C 00001)
   Genes: BP0197 or BP1126 or BP0995 or BP0195 or BP1729

50. R00945 (5,10-Methylenetetrahydrofolate+Glycine+H2O<=>Tetrahydrofolate+L-Serine)
   5,10-Methylenetetrahydrofolate + Glycine + H2O <=> L-Serine + Tetrahydrofolate  (C 00001)
   Genes: BP2952

51. R00582 (O-Phospho-L-serine+H2O<=>L-Serine+Orthophosphate)
   O-Phospho-L-serine + H2O <=> L-Serine + Orthophosphate  (C 00001)
   Genes: BP0240 or BP2230 or BP0863

52. R02722 (L-Serine+Indoleglycerolphosphate<=>L-Tryptophan+D-Glyceraldehyde3-phosphate+H2O)
   Indoleglycerol phosphate + L-Serine <=> L-Tryptophan + D-Glyceraldehyde 3-phosphate + H2O  (C 00001)
   Genes: BP3589

53. R01070 (beta-D-Fructose1,6-bisphosphate<=>Glyceronephosphate+D-Glyceraldehyde3-phosphate)
   beta-D-Fructose 1,6-bisphosphate <=> Glycerone phosphate + D-Glyceraldehyde 3-phosphate  (C 00001)
   Genes: BP1519

54. R01827 (Sedoheptulose7-phosphate+D-Glyceraldehyde3-phosphate<=>D-Erythrose4-phosphate+beta-D-Fructose6-phosphate)
   Sedoheptulose 7-phosphate + D-Glyceraldehyde 3-phosphate <=> D-Erythrose 4-phosphate + beta-D-Fructose 6-phosphate  (C 00001)
   Genes: BP1451

55. R01819 (D-Mannose6-phosphate<=>beta-D-Fructose6-phosphate)
   D-Mannose 6-phosphate <=> beta-D-Fructose 6-phosphate  (C 00001)
   Genes: BP0894

56. R02740 (alpha-D-Glucose6-phosphate<=>beta-D-Fructose6-phosphate)
   alpha-D-Glucose 6-phosphate <=> beta-D-Fructose 6-phosphate  (C 00001)
   Genes: BP3142

57. R01826 (Phosphoenolpyruvate+D-Erythrose4-phosphate+H2O<=>2-Dehydro-3-deoxy-D-arabino-heptonate7-phosphate+Orthophosphate)
   D-Erythrose 4-phosphate + Phosphoenolpyruvate + H2O <=> Orthophosphate + 2-Dehydro-3-deoxy-D-arabino-heptonate 7-phosphate  (C 00001)
   Genes: BP2908

58. R00220 (L-Serine<=>Pyruvate+Ammonia)
   L-Serine <=> Ammonia + Pyruvate  (C 00001)
   Genes: BP0139 or BP0798 or BP3420 or BP1258

59. R00985 (Chorismate+Ammonia<=>Anthranilate+Pyruvate+H2O)
   Chorismate + Ammonia <=> Anthranilate + Pyruvate + H2O  (C 00001)
   Genes: BP3264 or BP3263

60. R00200 (ATP+Pyruvate<=>ADP+Phosphoenolpyruvate)
   ATP + Pyruvate <=> Phosphoenolpyruvate + ADP  (C 00001)
   Genes: BP3333

61. R00658 (2-Phospho-D-glycerate<=>Phosphoenolpyruvate+H2O)
   2-Phospho-D-glycerate <=> Phosphoenolpyruvate + H2O  (C 00001)
   Genes: BP2386

62. R00226 ((S)-2-Acetolactate+CO2<=>2Pyruvate)
   (S)-2-Acetolactate + CO2 <=> 2 Pyruvate  (C 00001)
   Genes: BP0467 or BP0789 or BP0784 or BP0790 or BP1860 or BP0773 or BP1538

63. R01073 (N-(5-Phospho-D-ribosyl)anthranilate+Diphosphate<=>Anthranilate+5-Phospho-alpha-D-ribose1-diphosphate)
   Diphosphate + N-(5-Phospho-D-ribosyl)anthranilate <=> 5-Phospho-alpha-D-ribose 1-diphosphate + Anthranilate  (C 00001)
   Genes: BP3262

64. R01049 (ATP+D-Ribose5-phosphate<=>AMP+5-Phospho-alpha-D-ribose1-diphosphate)
   ATP + D-Ribose 5-phosphate <=> 5-Phospho-alpha-D-ribose 1-diphosphate + AMP  (C 00001)
   Genes: BP3125

65. R01127 (IMP+H2O<=>1-(5'-Phosphoribosyl)-5-formamido-4-imidazolecarboxamide)
   IMP + H2O <=> 1-(5''-Phosphoribosyl)-5-formamido-4-imidazolecarboxamide  (C 00001)
   Genes: BP3416 or BP3416

66. R02777 (dTDP-L-rhamnose+NADP+<=>dTDP-4-dehydro-beta-L-rhamnose+NADPH+H+)
   dTDP-L-rhamnose + NADP+ <=> dTDP-4-dehydro-beta-L-rhamnose + NADPH + H+  (C 00001)
   Genes: BP0108

67. R02776 (dTDP-6-deoxy-beta-L-talose+NADP+<=>dTDP-4-dehydro-beta-L-rhamnose+NADPH+H+)
   dTDP-6-deoxy-beta-L-talose + NADP+ <=> dTDP-4-dehydro-beta-L-rhamnose + NADPH + H+  (C 00001)
   Genes: BP2404

68. R10190 (dTDP-6-deoxy-beta-L-talose+NAD+<=>dTDP-4-dehydro-beta-L-rhamnose+NADH+H+)
   dTDP-6-deoxy-beta-L-talose + NAD+ <=> dTDP-4-dehydro-beta-L-rhamnose + NADH + H+  (C 00001)
   Genes: BP2404

69. R01373 (Prephenate<=>Phenylpyruvate+H2O+CO2)
   Prephenate <=> CO2 + Phenylpyruvate + H2O  (C 00002)
   Genes: BP2318 or BP1364

70. R06361 (IsopenicillinN+Acyl-CoA+H2O<=>Penicillin+CoA+L-2-Aminoadipate)
   Acyl-CoA + Isopenicillin N + H2O <=> Penicillin + L-2-Aminoadipate + CoA  (C 00001)
   Genes: BP1896

71. R06363 (Penicillin+H2O<=>Penicilloicacid)
   Penicillin + H2O <=> Penicilloic acid  (C 00001)
   Genes: BP3130 or BP0050

72. R00405 (ATP+Succinate+CoA<=>ADP+Orthophosphate+Succinyl-CoA)
   ATP + CoA + Succinate <=> Orthophosphate + Succinyl-CoA + ADP  (C 00002)
   Genes: BP2540 or BP0672 or BP2541

73. R08549 (2-Oxoglutarate+CoA+NAD+<=>Succinyl-CoA+CO2+NADH+H+)
   CoA + NAD+ + 2-Oxoglutarate <=> CO2 + NADH + Succinyl-CoA + H+  (C 00002)
   Genes: BP1124 or BP1729 or BP0995 or BP1126 or BP1125

74. R09707 ((5S,6S)-6-Amino-5-hydroxycyclohexa-1,3-diene-1-carboxylate<=>(1R,6S)-6-Amino-5-oxocyclohex-2-ene-1-carboxylate)
   (5S,6S)-6-Amino-5-hydroxycyclohexa-1,3-diene-1-carboxylate <=> (1R,6S)-6-Amino-5-oxocyclohex-2-ene-1-carboxylate  (C 00002)
   Genes: BP1156

75. R08639 (D-Glucose1-phosphate<=>D-Glucose6-phosphate)
   D-Glucose 1-phosphate <=> D-Glucose 6-phosphate  (C 00001)
   Genes: BP3141

76. R04204 ((2S,3S)-3-Hydroxy-2-methylbutanoyl-CoA<=>2-Methylbut-2-enoyl-CoA+H2O)
   (2S,3S)-3-Hydroxy-2-methylbutanoyl-CoA <=> 2-Methylbut-2-enoyl-CoA + H2O  (C 00001)
   Genes: BP1782 or BP3277 or BP3198 or BP2063 or BP0662 or BP0029 or BP1808 or BP0627 or BP3305 or BP0669 or BP0639 or BP2093 or BP0635 or BP0145 or BP0027 or BP3304 or BP2677 or BP1446 or BP2550 or BP1781 or BP1702 or BP1536 or BP0309 or BP0534 or BP3317 or BP3844

77. R05634 (4-(Cytidine5'-diphospho)-2-C-methyl-D-erythritol+ATP<=>2-Phospho-4-(cytidine5'-diphospho)-2-C-methyl-D-erythritol+ADP)
   4-(Cytidine 5''-diphospho)-2-C-methyl-D-erythritol + ATP <=> 2-Phospho-4-(cytidine 5''-diphospho)-2-C-methyl-D-erythritol + ADP  (C 00001)
   Genes: BP3126

78. R05637 (2-Phospho-4-(cytidine5'-diphospho)-2-C-methyl-D-erythritol<=>2-C-Methyl-D-erythritol2,4-cyclodiphosphate+CMP)
   2-Phospho-4-(cytidine 5''-diphospho)-2-C-methyl-D-erythritol <=> 2-C-Methyl-D-erythritol 2,4-cyclodiphosphate + CMP  (C 00001)
   Genes: BP0866

79. R01514 (ATP+D-Glycerate<=>ADP+3-Phospho-D-glycerate)
   ATP + D-Glycerate <=> 3-Phospho-D-glycerate + ADP  (C 00002)
   Genes: BP3332

80. R01513 (3-Phospho-D-glycerate+NAD+<=>3-Phosphonooxypyruvate+NADH+H+)
   NAD+ + 3-Phospho-D-glycerate <=> NADH + 3-Phosphonooxypyruvate + H+  (C 00002)
   Genes: BP3271

81. R03460 (Phosphoenolpyruvate+Shikimate3-phosphate<=>Orthophosphate+5-O-(1-Carboxyvinyl)-3-phosphoshikimate)
   Shikimate 3-phosphate + Phosphoenolpyruvate <=> Orthophosphate + 5-O-(1-Carboxyvinyl)-3-phosphoshikimate  (C 00002)
   Genes: BP0948

82. R01975 ((S)-3-Hydroxybutanoyl-CoA+NAD+<=>Acetoacetyl-CoA+NADH+H+)
   NAD+ + (S)-3-Hydroxybutanoyl-CoA <=> NADH + Acetoacetyl-CoA + H+  (C 00002)
   Genes: BP1917

83. R00238 (2Acetyl-CoA<=>CoA+Acetoacetyl-CoA)
   2 Acetyl-CoA <=> CoA + Acetoacetyl-CoA  (C 00002)
   Genes: BP2099 or BP2557 or BP0422 or BP0332 or BP2059

84. R02735 (LL-2,6-Diaminoheptanedioate<=>meso-2,6-Diaminoheptanedioate)
   LL-2,6-Diaminoheptanedioate <=> meso-2,6-Diaminoheptanedioate  (C 00001)
   Genes: BP3074

85. R00451 (meso-2,6-Diaminoheptanedioate<=>L-Lysine+CO2)
   meso-2,6-Diaminoheptanedioate <=> L-Lysine + CO2  (C 00001)
   Genes: BP3653

86. R01082 ((S)-Malate<=>Fumarate+H2O)
   (S)-Malate <=> Fumarate + H2O  (C 00002)
   Genes: BP0248

87. R01818 (D-Mannose6-phosphate<=>D-Mannose1-phosphate)
   D-Mannose 6-phosphate <=> D-Mannose 1-phosphate  (C 00001)
   Genes: BP3141

88. R00751 (L-Threonine<=>Glycine+Acetaldehyde)
   L-Threonine <=> Glycine + Acetaldehyde  (C 00001)
   Genes: BP2407

89. R04144 (ATP+5-Phosphoribosylamine+Glycine<=>ADP+Orthophosphate+5'-Phosphoribosylglycinamide)
   ATP + Glycine + 5-Phosphoribosylamine <=> Orthophosphate + 5''-Phosphoribosylglycinamide + ADP  (C 00001)
   Genes: BP2309

90. R00754 (Ethanol+NAD+<=>Acetaldehyde+NADH+H+)
   Ethanol + NAD+ <=> Acetaldehyde + NADH + H+  (C 00001)
   Genes: BP2820 or BP2601

91. R01334 (2-Phosphoglycolate+H2O<=>Glycolate+Orthophosphate)
   2-Phosphoglycolate + H2O <=> Orthophosphate + Glycolate  (C 00002)
   Genes: BP0549 or BP0941

92. R00669 (N-Acetylornithine+H2O<=>Acetate+L-Ornithine)
   N-Acetylornithine + H2O <=> Acetate + L-Ornithine  (C 00002)
   Genes: BP3588 or BP0655

93. R00235 (ATP+Acetate+CoA<=>AMP+Diphosphate+Acetyl-CoA)
   ATP + CoA + Acetate <=> AMP + Acetyl-CoA + Diphosphate  (C 00002)
   Genes: BP2409

94. R00996 (L-Threonine<=>2-Oxobutanoate+Ammonia)
   L-Threonine <=> Ammonia + 2-Oxobutanoate  (C 00001)
   Genes: BP0798 or BP0139 or BP3420

95. R00009 (2Hydrogenperoxide<=>Oxygen+2H2O)
   2 Hydrogen peroxide <=> Oxygen + 2 H2O  (C 00001)
   Genes: BP3852

96. R02571 (Glutaryl-CoA+EnzymeN6-(dihydrolipoyl)lysine<=>CoA+[Dihydrolipoyllysine-residuesuccinyltransferase]S-glutaryldihydrolipoyllysine)
   Glutaryl-CoA + Enzyme N6-(dihydrolipoyl)lysine <=> [Dihydrolipoyllysine-residue succinyltransferase] S-glutaryldihydrolipoyllysine + CoA  (C 00001)
   Genes: BP1125

97. R11574 ((5aS)-5,5a-Dihydrophenazine-1,6-dicarboxylate<=>5,10-Dihydrophenazine-1,6-dicarboxylate)
   (5aS)-5,5a-Dihydrophenazine-1,6-dicarboxylate <=> 5,10-Dihydrophenazine-1,6-dicarboxylate  (C 00001)

98. R11575 (5,10-Dihydrophenazine-1,6-dicarboxylate+Oxygen<=>Phenazine-1,6-dicarboxylicacid+Hydrogenperoxide)
   5,10-Dihydrophenazine-1,6-dicarboxylate + Oxygen <=> Phenazine-1,6-dicarboxylic acid + Hydrogen peroxide  (C 00001)

99. R11577 (5,10-Dihydrophenazine-1-carboxylate+Oxygen<=>Phenazine-1-carboxylate+Hydrogenperoxide)
   5,10-Dihydrophenazine-1-carboxylate + Oxygen <=> Phenazine-1-carboxylate + Hydrogen peroxide  (C 00002)

100. R11576 ((10aS)-10,10a-Dihydrophenazine-1-carboxylate<=>5,10-Dihydrophenazine-1-carboxylate)
   (10aS)-10,10a-Dihydrophenazine-1-carboxylate <=> 5,10-Dihydrophenazine-1-carboxylate  (C 00001)

101. R00529 (ATP+Sulfate<=>Diphosphate+Adenylylsulfate)
   Sulfate + ATP <=> Adenylyl sulfate + Diphosphate  (C 00001)
   Genes: BP0970A

102. R11570 ((1R,6R)-1,4,5,5a,6,9-Hexahydrophenazine-1,6-dicarboxylate+Oxygen<=>(1R,10aS)-1,4,10,10a-Tetrahydrophenazine-1-carboxylate+Hydrogenperoxide+CO2)
   (1R,6R)-1,4,5,5a,6,9-Hexahydrophenazine-1,6-dicarboxylate + Oxygen <=> (1R,10aS)-1,4,10,10a-Tetrahydrophenazine-1-carboxylate + Hydrogen peroxide + CO2  (C 00001)

103. R11571 ((1R,10aS)-1,4,10,10a-Tetrahydrophenazine-1-carboxylate<=>(1R)-1,4,5,10-Tetrahydrophenazine-1-carboxylate)
   (1R,10aS)-1,4,10,10a-Tetrahydrophenazine-1-carboxylate <=> (1R)-1,4,5,10-Tetrahydrophenazine-1-carboxylate  (C 00001)

104. R11572 ((1R)-1,4,5,10-Tetrahydrophenazine-1-carboxylate+Oxygen<=>5,10-Dihydrophenazine+Hydrogenperoxide+CO2)
   (1R)-1,4,5,10-Tetrahydrophenazine-1-carboxylate + Oxygen <=> 5,10-Dihydrophenazine + Hydrogen peroxide + CO2  (C 00001)

105. R11573 (5,10-Dihydrophenazine+Oxygen<=>Phenazine+Hydrogenperoxide)
   5,10-Dihydrophenazine + Oxygen <=> Phenazine + Hydrogen peroxide  (C 00001)

106. R04463 (ATP+5'-Phosphoribosyl-N-formylglycinamide+L-Glutamine+H2O<=>ADP+Orthophosphate+2-(Formamido)-N1-(5'-phosphoribosyl)acetamidine+L-Glutamate)
   ATP + L-Glutamine + 5''-Phosphoribosyl-N-formylglycinamide + H2O <=> Orthophosphate + 2-(Formamido)-N1-(5''-phosphoribosyl)acetamidine + L-Glutamate + ADP  (C 00002)
   Genes: BP2668

107. R02199 (L-Isoleucine+2-Oxoglutarate<=>(S)-3-Methyl-2-oxopentanoicacid+L-Glutamate)
   L-Isoleucine + 2-Oxoglutarate <=> (S)-3-Methyl-2-oxopentanoic acid + L-Glutamate  (C 00002)
   Genes: BP3571

108. R00986 (Chorismate+L-Glutamine<=>Anthranilate+Pyruvate+L-Glutamate)
   Chorismate + L-Glutamine <=> Anthranilate + L-Glutamate + Pyruvate  (C 00002)
   Genes: BP3264 or BP3263

109. R10147 (L-Aspartate4-semialdehyde+Pyruvate<=>(2S,4S)-4-Hydroxy-2,3,4,5-tetrahydrodipicolinate+H2O)
   L-Aspartate 4-semialdehyde + Pyruvate <=> (2S,4S)-4-Hydroxy-2,3,4,5-tetrahydrodipicolinate + H2O  (C 00002)
   Genes: BP3687 or BP0644 or BP3546 or BP1570 or BP2654

110. R04198 (2,3,4,5-Tetrahydrodipicolinate+NAD++H2O<=>(2S,4S)-4-Hydroxy-2,3,4,5-tetrahydrodipicolinate+NADH+H+)
   NAD+ + 2,3,4,5-Tetrahydrodipicolinate + H2O <=> NADH + (2S,4S)-4-Hydroxy-2,3,4,5-tetrahydrodipicolinate + H+  (C 00002)
   Genes: BP2509

111. R08648 (Pyruvate+2-Oxobutanoate<=>(S)-2-Aceto-2-hydroxybutanoate+CO2)
   Pyruvate + 2-Oxobutanoate <=> CO2 + (S)-2-Aceto-2-hydroxybutanoate  (C 00002)
   Genes: BP0467 or BP0773 or BP1538 or BP0784 or BP1860 or BP0789 or BP0790

112. R05069 ((S)-2-Aceto-2-hydroxybutanoate<=>(R)-3-Hydroxy-3-methyl-2-oxopentanoate)
   (S)-2-Aceto-2-hydroxybutanoate <=> (R)-3-Hydroxy-3-methyl-2-oxopentanoate  (C 00002)
   Genes: BP0791

113. R05070 ((R)-2,3-Dihydroxy-3-methylpentanoate<=>(S)-3-Methyl-2-oxopentanoicacid+H2O)
   (R)-2,3-Dihydroxy-3-methylpentanoate <=> (S)-3-Methyl-2-oxopentanoic acid + H2O  (C 00002)
   Genes: BP0289 or BP3043

114. R05688 (2-C-Methyl-D-erythritol4-phosphate+NADP+<=>1-Deoxy-D-xylulose5-phosphate+NADPH+H+)
   NADP+ + 2-C-Methyl-D-erythritol 4-phosphate <=> NADPH + 1-Deoxy-D-xylulose 5-phosphate + H+  (C 00001)
   Genes: BP1425

115. R03026 ((S)-3-Hydroxybutanoyl-CoA<=>Crotonoyl-CoA+H2O)
   (S)-3-Hydroxybutanoyl-CoA <=> Crotonoyl-CoA + H2O  (C 00002)
   Genes: BP2677 or BP0635 or BP2063 or BP0534 or BP0027 or BP0029 or BP0662 or BP0145 or BP0627 or BP2093 or BP2550 or BP0639 or BP0669 or BP1782 or BP3304 or BP1808 or BP1446 or BP1536 or BP3317 or BP1702 or BP3277 or BP3305 or BP1781 or BP0309 or BP3844 or BP3198

116. R03321 (beta-D-Glucose6-phosphate<=>beta-D-Fructose6-phosphate)
   beta-D-Glucose 6-phosphate <=> beta-D-Fructose 6-phosphate  (C 00002)
   Genes: BP3142

117. R04780 (beta-D-Fructose1,6-bisphosphate+H2O<=>beta-D-Fructose6-phosphate+Orthophosphate)
   beta-D-Fructose 1,6-bisphosphate + H2O <=> Orthophosphate + beta-D-Fructose 6-phosphate  (C 00002)
   Genes: BP0868

118. R00959 (D-Glucose1-phosphate<=>alpha-D-Glucose6-phosphate)
   D-Glucose 1-phosphate <=> alpha-D-Glucose 6-phosphate  (C 00001)
   Genes: BP3141

119. R02739 (alpha-D-Glucose6-phosphate<=>beta-D-Glucose6-phosphate)
   alpha-D-Glucose 6-phosphate <=> beta-D-Glucose 6-phosphate  (C 00001)
   Genes: BP3142

120. R01940 (2-Oxoadipate+EnzymeN6-(lipoyl)lysine<=>[Dihydrolipoyllysine-residuesuccinyltransferase]S-glutaryldihydrolipoyllysine+CO2)
   Enzyme N6-(lipoyl)lysine + 2-Oxoadipate <=> CO2 + [Dihydrolipoyllysine-residue succinyltransferase] S-glutaryldihydrolipoyllysine  (C 00002)
   Genes: BP1124

121. R06513 (dTDP-glucose<=>dTDP-4-oxo-6-deoxy-D-glucose+H2O)
   dTDP-glucose <=> dTDP-4-oxo-6-deoxy-D-glucose + H2O  (C 00001)
   Genes: BP0109 or BP1630 or BP0665

122. R08210 (Dimethylallyldiphosphate+2Oxidizedferredoxin+H2O<=>1-Hydroxy-2-methyl-2-butenyl4-diphosphate+2Reducedferredoxin+2H+)
   Dimethylallyl diphosphate + 2 Oxidized ferredoxin + H2O <=> 1-Hydroxy-2-methyl-2-butenyl 4-diphosphate + 2 Reduced ferredoxin + 2 H+  (C 00002)
   Genes: BP1237

123. R05068 ((R)-2,3-Dihydroxy-3-methylpentanoate+NADP+<=>(R)-3-Hydroxy-3-methyl-2-oxopentanoate+NADPH+H+)
   (R)-2,3-Dihydroxy-3-methylpentanoate + NADP+ <=> (R)-3-Hydroxy-3-methyl-2-oxopentanoate + NADPH + H+  (C 00001)
   Genes: BP0791

124. R01325 (Citrate<=>cis-Aconitate+H2O)
   Citrate <=> cis-Aconitate + H2O  (C 00001)
   Genes: BP2824 or BP2369 or BP0647 or BP2014 or BP2613

125. R01900 (Isocitrate<=>cis-Aconitate+H2O)
   Isocitrate <=> cis-Aconitate + H2O  (C 00001)
   Genes: BP0647 or BP2369 or BP2824 or BP2014 or BP2613

126. R00715 (N6-(L-1,3-Dicarboxypropyl)-L-lysine+NAD++H2O<=>L-Lysine+2-Oxoglutarate+NADH+H+)
   NAD+ + N6-(L-1,3-Dicarboxypropyl)-L-lysine + H2O <=> NADH + 2-Oxoglutarate + L-Lysine + H+  (C 00002)
   Genes: BP3682 or BP0732

127. R02328 (dTTP+D-Glucose1-phosphate<=>Diphosphate+dTDP-glucose)
   dTTP + D-Glucose 1-phosphate <=> dTDP-glucose + Diphosphate  (C 00002)
   Genes: BP3327

128. R05071 ((S)-2-Acetolactate<=>3-Hydroxy-3-methyl-2-oxobutanoicacid)
   (S)-2-Acetolactate <=> 3-Hydroxy-3-methyl-2-oxobutanoic acid  (C 00001)
   Genes: BP0791

129. R04440 ((R)-2,3-Dihydroxy-3-methylbutanoate+NADP+<=>3-Hydroxy-3-methyl-2-oxobutanoicacid+NADPH+H+)
   (R)-2,3-Dihydroxy-3-methylbutanoate + NADP+ <=> 3-Hydroxy-3-methyl-2-oxobutanoic acid + NADPH + H+  (C 00001)
   Genes: BP0791

130. R04199 (2,3,4,5-Tetrahydrodipicolinate+NADP++H2O<=>(2S,4S)-4-Hydroxy-2,3,4,5-tetrahydrodipicolinate+NADPH+H+)
   NADP+ + 2,3,4,5-Tetrahydrodipicolinate + H2O <=> (2S,4S)-4-Hydroxy-2,3,4,5-tetrahydrodipicolinate + NADPH + H+  (C 00001)
   Genes: BP2509

131. R06514 (dTDP-4-oxo-6-deoxy-D-glucose<=>dTDP-4-dehydro-beta-L-rhamnose)
   dTDP-4-oxo-6-deoxy-D-glucose <=> dTDP-4-dehydro-beta-L-rhamnose  (C 00002)
   Genes: BP0107

132. R01056 (D-Ribose5-phosphate<=>D-Ribulose5-phosphate)
   D-Ribose 5-phosphate <=> D-Ribulose 5-phosphate  (C 00001)
   Genes: BP2339

133. R01899 (Isocitrate+NADP+<=>Oxalosuccinate+NADPH+H+)
   Isocitrate + NADP+ <=> Oxalosuccinate + NADPH + H+  (C 00001)
   Genes: BP2488

134. R01187 (1D-myo-Inositol3-phosphate+H2O<=>myo-Inositol+Orthophosphate)
   1D-myo-Inositol 3-phosphate + H2O <=> Orthophosphate + myo-Inositol  (C 00001)
   Genes: BP1902 or BP2813 or BP1975

135. R00480 (ATP+L-Aspartate<=>ADP+4-Phospho-L-aspartate)
   L-Aspartate + ATP <=> 4-Phospho-L-aspartate + ADP  (C 00001)
   Genes: BP1913

136. R01714 (5-O-(1-Carboxyvinyl)-3-phosphoshikimate<=>Chorismate+Orthophosphate)
   5-O-(1-Carboxyvinyl)-3-phosphoshikimate <=> Chorismate + Orthophosphate  (C 00001)
   Genes: BP1462

137. R01715 (Chorismate<=>Prephenate)
   Chorismate <=> Prephenate  (C 00001)
   Genes: BP0946

138. R03083 (2-Dehydro-3-deoxy-D-arabino-heptonate7-phosphate<=>3-Dehydroquinate+Orthophosphate)
   2-Dehydro-3-deoxy-D-arabino-heptonate 7-phosphate <=> Orthophosphate + 3-Dehydroquinate  (C 00002)
   Genes: BP3657

139. R02412 (ATP+Shikimate<=>ADP+Shikimate3-phosphate)
   Shikimate + ATP <=> Shikimate 3-phosphate + ADP  (C 00001)
   Genes: BP3656

140. R02413 (Shikimate+NADP+<=>3-Dehydroshikimate+NADPH+H+)
   Shikimate + NADP+ <=> 3-Dehydroshikimate + NADPH + H+  (C 00001)
   Genes: BP3004

141. R03172 ((S)-2-Methylbutanoyl-CoA+Acceptor<=>2-Methylbut-2-enoyl-CoA+Reducedacceptor)
   (S)-2-Methylbutanoyl-CoA + Acceptor <=> 2-Methylbut-2-enoyl-CoA + Reduced acceptor  (C 00002)
   Genes: BP0964 or BP0653 or BP3308 or BP0421 or BP0310 or BP0640 or BP3191 or BP1445

142. R04441 ((R)-2,3-Dihydroxy-3-methylbutanoate<=>3-Methyl-2-oxobutanoicacid+H2O)
   (R)-2,3-Dihydroxy-3-methylbutanoate <=> 3-Methyl-2-oxobutanoic acid + H2O  (C 00002)
   Genes: BP0289 or BP3043

143. R01518 (2-Phospho-D-glycerate<=>3-Phospho-D-glycerate)
   2-Phospho-D-glycerate <=> 3-Phospho-D-glycerate  (C 00001)
   Genes: BP0607

144. R01512 (ATP+3-Phospho-D-glycerate<=>ADP+3-Phospho-D-glyceroylphosphate)
   3-Phospho-D-glycerate + ATP <=> 3-Phospho-D-glyceroyl phosphate + ADP  (C 00001)
   Genes: BP1001

145. R01251 (L-Proline+NADP+<=>(S)-1-Pyrroline-5-carboxylate+NADPH+H+)
   L-Proline + NADP+ <=> (S)-1-Pyrroline-5-carboxylate + NADPH + H+  (C 00002)
   Genes: BP1280

146. R05165 (1-Carboxyvinylcarboxyphosphonate<=>3-(Hydrohydroxyphosphoryl)pyruvate+CO2)
   1-Carboxyvinyl carboxyphosphonate <=> 3-(Hydrohydroxyphosphoryl)pyruvate + CO2  (C 00001)
   Genes: BP0718

147. R03509 (N-(5-Phospho-D-ribosyl)anthranilate<=>1-(2-Carboxyphenylamino)-1-deoxy-D-ribulose5-phosphate)
   N-(5-Phospho-D-ribosyl)anthranilate <=> 1-(2-Carboxyphenylamino)-1-deoxy-D-ribulose 5-phosphate  (C 00002)
   Genes: BP1490

148. R05884 (1-Hydroxy-2-methyl-2-butenyl4-diphosphate+2Reducedferredoxin+2H+<=>Isopentenyldiphosphate+2Oxidizedferredoxin+H2O)
   2 Reduced ferredoxin + 1-Hydroxy-2-methyl-2-butenyl 4-diphosphate + 2 H+ <=> 2 Oxidized ferredoxin + Isopentenyl diphosphate + H2O  (C 00001)
   Genes: BP1237

149. R03508 (1-(2-Carboxyphenylamino)-1-deoxy-D-ribulose5-phosphate<=>Indoleglycerolphosphate+CO2+H2O)
   1-(2-Carboxyphenylamino)-1-deoxy-D-ribulose 5-phosphate <=> Indoleglycerol phosphate + CO2 + H2O  (C 00001)
   Genes: BP3261

Genes: BP2769, BP2202, BP0197, BP1126, BP0995, BP0195, BP1729, BP0801, BP0865, BP1527, BP1917, BP3753, BP2926, BP3754, BP3130, BP0050, BP0242, BP0108, BP2404, BP2318, BP1364, BP1896, BP1526, BP2540, BP0672, BP2541, BP0947, BP1156, BP3141, BP0866, BP1782, BP3277, BP3198, BP2063, BP0662, BP0029, BP1808, BP0627, BP3305, BP0669, BP0639, BP2093, BP0635, BP0145, BP0027, BP3304, BP2677, BP1446, BP2550, BP1781, BP1702, BP1536, BP0309, BP0534, BP3317, BP3844, BP3126, BP3332, BP3142, BP0948, BP3074, BP0248, BP3262, BP0894, BP1519, BP2407, BP2820, BP2601, BP0539, BP0092, BP0549, BP0941, BP0213, BP3588, BP0655, BP0798, BP0139, BP3420, BP3730, BP1972, BP0958, BP0383, BP3852, BP0746, BP2099, BP2557, BP0422, BP0332, BP2059, BP0666, BP2409, BP0240, BP2230, BP0863, BP1125, BP2488, BP0970A, BP0412, BP0559, BP3156, BP2580, BP2668, BP2890, BP3416, BP3687, BP0644, BP3546, BP1570, BP2654, BP2040, BP2041, BP1425, BP1124, BP0109, BP1630, BP0665, BP3264, BP3263, BP3571, BP1121, BP0629, BP3333, BP1237, BP0868, BP1505, BP0354, BP0451, BP2908, BP1451, BP0791, BP2386, BP3589, BP1319, BP2292, BP2194, BP2858, BP3769, BP2824, BP2369, BP0647, BP2014, BP2613, BP3682, BP0732, BP3327, BP3807, BP2335, BP3181, BP0465, BP0207, BP0360, BP2303, BP3685, BP0289, BP3043, BP3653, BP0538, BP1352, BP2358, BP0467, BP0773, BP1538, BP0784, BP1860, BP0789, BP0790, BP0945, BP1521, BP2365, BP2509, BP3125, BP0107, BP2339, BP2702, BP1902, BP2813, BP1975, BP1995, BP0668, BP1784, BP1913, BP2309, BP1462, BP0946, BP3657, BP3656, BP3004, BP2360, BP2648, BP2361, BP0964, BP0653, BP3308, BP0421, BP0310, BP0640, BP3191, BP1445, BP2952, BP1258, BP1280, BP0607, BP0718, BP3271, BP1001, BP1075, BP1490, BP3261

Subsystem: Biosynthesis of antibiotics